allOutput (diCenzo-GC/S_meliloti_pSymA_swapping): Pentose and glucuronate interconversions
Organism: an organism or community that the file does not name
16 reactions and 21 genes.
The model file names no subsystems; reactions are grouped by the subsystem or pathway that their identifiers have in BiGG, VMH, KEGG or MetaCyc, so a group may be only a fragment of its pathway.

1. 2,5-dioxopentanoate:NADP+ 5-oxidoreductase, EC 1.2.1.26, 1.2.1.3
   NADP + H2O + 2,5-Dioxopentanoate -> NADPH + 2 H+ + 2-Oxoglutarate  (cytosol)
   Genes: Annotation_Ak83.CDS.9393 or Annotation_Ak83.CDS.10013

2. UTP:alpha-D-glucose-1-phosphate uridylyltransferase, EC 2.7.7.9
   UTP + Glucose-1-phosphate <-> PPi + UDP-glucose  (cytosol)
   Genes: (smc04023 or Annotation_Ak83.CDS.10109) or ((smc04023))

3. UDPglucose:NAD+ oxidoreductase, EC 1.1.1.22
   2 NAD + H2O + UDP-glucose <-> 2 NADH + 3 H+ + UDPglucuronate  (cytosol)
   Genes: (Annotation_Ak83.CDS.3132 or smc02641) or (smc02641)

4. D-Xylose ketol-isomerase, EC 5.3.1.5
   Xylose <-> D-Lyxulose  (cytosol)
   Genes: smc03163 or (smc03163)

5. ATP:D-xylulose 5-phosphotransferase, EC 2.7.1.17
   ATP + D-Lyxulose <-> ADP + D-Xylulose5-phosphate  (cytosol)
   Genes: (smc03164 or smc02334) or ((smc03164 or smc02334))

6. Xylitol:NAD+ 2-oxidoreductase (D-xylulose-forming), EC 1.1.1.9
   NAD + Xylitol <-> NADH + H+ + D-Lyxulose  (cytosol)
   Genes: smc01992 or (smc01992)

7. D-arabinitol:NAD 4-oxidoreductase, EC 1.1.1.11
   NAD + D-Lyxitol <-> NADH + H+ + D-Lyxulose  (cytosol)
   Genes: smc01500 or smc01500

8. D-Glucuronate ketol-isomerase, EC 5.3.1.12
   Glucuronate <-> D-Fructuronate  (cytosol)
   Genes: Annotation_Ak83.CDS.10257

9. D-Mannonate:NAD+ 5-oxidoreductase, EC 1.1.1.57
   NAD + D-Mannonate <-> NADH + H+ + D-Fructuronate  (cytosol)
   Genes: Annotation_Ak83.CDS.9772

10. ATP:D-ribulose 5-phosphotransferase, EC 2.7.1.16, 2.7.1.47
   ATP + D-Ribulose <-> ADP + D-Ribulose5-phosphate  (cytosol)
   Genes: (smc01503 or Annotation_Ak83.CDS.10051 or smc01618) or ((smc01503 or smc01618))

11. D-Altronate hydro-lyase, EC 4.2.1.7
   D-Altronate -> H2O + 2-keto-3-deoxygluconate  (cytosol)
   Genes: smc02776 or (smc02776)

12. ATP:L-rhamnulose 1-phosphotransferase, EC 2.7.1.5
   ATP + L-Lyxulose <-> ADP + L-Xylulose 1-phosphate  (cytosol)
   Genes: Annotation_Ak83.CDS.9183

13. D-Galacturonate ketol-isomerase, EC 5.3.1.12
   D-Galacturonate <-> D-Tagaturonate  (cytosol)
   Genes: Annotation_Ak83.CDS.10257

14. D-Xylonate hydro-lyase, EC 4.2.1.82
   D-Xylonate -> H2O + 2-Dehydro-3-deoxy-D-xylonate  (cytosol)
   Genes: Annotation_Ak83.CDS.7941

15. ATP:L-ribulose 5-phosphotransferase, EC 2.7.1.16
   ATP + L-Ribulose <-> ADP + L-ribulose-5-phosphate  (cytosol)
   Genes: Annotation_Ak83.CDS.10051

16. D-mannonate hydro-lyase, EC 4.2.1.8
   D-Mannonate -> H2O + 2-keto-3-deoxygluconate  (cytosol)
   Genes: Annotation_Ak83.CDS.9219 or (Annotation_Ak83.CDS.8191)

Genes: Annotation_Ak83.CDS.9393, Annotation_Ak83.CDS.10013, Annotation_Ak83.CDS.3132, smc02641, smc04023, Annotation_Ak83.CDS.10109, smc03163, Annotation_Ak83.CDS.10257, smc01503, Annotation_Ak83.CDS.10051, smc01618, smc02776, smc03164, smc02334, smc01992, Annotation_Ak83.CDS.9183, Annotation_Ak83.CDS.7941, Annotation_Ak83.CDS.9772, smc01500, Annotation_Ak83.CDS.9219, Annotation_Ak83.CDS.8191